Metabolic pathways - Actinomyces howellii (part 3 of 5)
KEGG pathway ahw01100
Organism: Actinomyces howellii (Prokaryotes > Bacteria > Actinomycetota > Actinomyces)
Genes are placed on KEGG's reference pathway by orthology. The organism may not use every step.

[Adenine ribonucleotide degradation, AMP => Urate (module M00958, partly present)]
Step 5: Inosine <=> Hypoxanthine. Inosine + Orthophosphate <=> Hypoxanthine + alpha-D-Ribose 1-phosphate (R01863, EC 2.4.2.1). Catalysed by purine-nucleoside phosphorylase: NCTC11636_01852, punA (NCTC11636_02561); purine-nucleoside phosphorylase: deoD (NCTC11636_00153); purine-nucleoside/S-methyl-5'-thioadenosine phosphorylase / adenosine deaminase: yfiH.
Step 6: Hypoxanthine <=> Xanthine. Reaction R01768 or R01769. No gene is listed for this step.
Step 7: Xanthine <=> Urate. Reaction R02103 or R02107. No gene is listed for this step.

[Phenylalanine biosynthesis, chorismate => phenylpyruvate => phenylalanine (module M00024, partly present)]
Step 1: Chorismate <=> Prephenate (R01715, EC 5.4.99.5). Catalysed by chorismate mutase: tyrA (NCTC11636_00841).
Step 2: Prephenate <=> Phenylpyruvate. Prephenate <=> Phenylpyruvate + H2O + CO2 (R01373, EC 4.2.1.51). Catalysed by prephenate dehydratase: pheA (NCTC11636_01571).
Step 3: Phenylpyruvate <=> L-Phenylalanine. L-Phenylalanine + 2-Oxoglutarate <=> Phenylpyruvate + L-Glutamate (R00694, EC 2.6.1.1, 2.6.1.9). Catalysed by aspartate aminotransferase: NCTC11636_01157; histidinol-phosphate aminotransferase: hisC, pat.

[Tyrosine biosynthesis, chorismate => HPP => tyrosine (module M00025, partly present)]
Step 1: Chorismate <=> Prephenate. Reaction R01715 (tyrA), as in step 1 of module M00024.
Step 2: Prephenate <=> 3-(4-Hydroxyphenyl)pyruvate. Prephenate + NAD+ <=> 3-(4-Hydroxyphenyl)pyruvate + CO2 + NADH + H+ (R01728, EC 1.3.1.12). Catalysed by prephenate dehydrogenase: tyrC (NCTC11636_00410).
Step 3: 3-(4-Hydroxyphenyl)pyruvate <=> L-Tyrosine. L-Tyrosine + 2-Oxoglutarate <=> 3-(4-Hydroxyphenyl)pyruvate + L-Glutamate (R00734, EC 2.6.1.1, 2.6.1.9). Catalysed by aspartate aminotransferase: NCTC11636_01157; histidinol-phosphate aminotransferase: hisC, pat.

[C10-C20 isoprenoid biosynthesis, bacteria (module M00364, partly present)]
Step 1: Dimethylallyl diphosphate + Isopentenyl diphosphate <=> Geranyl diphosphate. Dimethylallyl diphosphate + Isopentenyl diphosphate <=> Diphosphate + Geranyl diphosphate (R01658, EC 2.5.1.1). Catalysed by geranylgeranyl diphosphate synthase, type I: ispB (NCTC11636_00543).
Step 2: Geranyl diphosphate + Isopentenyl diphosphate <=> trans,trans-Farnesyl diphosphate. Geranyl diphosphate + Isopentenyl diphosphate <=> Diphosphate + trans,trans-Farnesyl diphosphate (R02003, EC 2.5.1.10). Catalysed by geranylgeranyl diphosphate synthase, type I: ispB.
Step 3: trans,trans-Farnesyl diphosphate + Isopentenyl diphosphate <=> Geranylgeranyl diphosphate. trans,trans-Farnesyl diphosphate + Isopentenyl diphosphate <=> Diphosphate + Geranylgeranyl diphosphate (R02061, EC 2.5.1.29). Catalysed by geranylgeranyl diphosphate synthase, type I: ispB.

[Assimilatory sulfate reduction, sulfate => H2S (module M00176, partly present)]
Step 1: Sulfate <=> Adenylyl sulfate. ATP + Sulfate <=> Diphosphate + Adenylyl sulfate (R00529, EC 2.7.7.4). Catalysed by sulfate adenylyltransferase subunit 1: cysNC (NCTC11636_00689); sulfate adenylyltransferase subunit 2: cysD (NCTC11636_00690).
Step 2: Adenylyl sulfate <=> 3'-Phosphoadenylyl sulfate. Reaction R00509. No gene is listed for this step.
Step 3: 3'-Phosphoadenylyl sulfate <=> Sulfite. Thioredoxin + 3'-Phosphoadenylyl sulfate <=> Thioredoxin disulfide + Sulfite + Adenosine 3',5'-bisphosphate (R02021, EC 1.8.4.8). Catalysed by phosphoadenosine phosphosulfate reductase: cysH (NCTC11636_00691).
Step 4: Sulfite <=> Hydrogen sulfide. Hydrogen sulfide + 6 Oxidized ferredoxin + 3 H2O <=> Sulfite + 6 Reduced ferredoxin + 6 H+ (R00859, EC 1.8.7.1). Catalysed by sulfite reductase (ferredoxin): sir (NCTC11636_00692).

[Isoleucine biosynthesis, pyruvate => 2-oxobutanoate (module M00535, partly present)]
Step 1: Pyruvate <=> (R)-2-Methylmalate. Reaction R07399. No gene is listed for this step.
Step 2: (R)-2-Methylmalate <=> 2-Methylmaleate. (R)-2-Methylmalate <=> 2-Methylmaleate + H2O (R03896, EC 4.2.1.35). Catalysed by 3-isopropylmalate/(R)-2-methylmalate dehydratase large subunit: leuC; 3-isopropylmalate/(R)-2-methylmalate dehydratase small subunit: leuD.
Step 3: 2-Methylmaleate <=> D-erythro-3-Methylmalate. 2-Methylmaleate + H2O <=> D-erythro-3-Methylmalate (R03898, EC 4.2.1.35). Catalysed by 3-isopropylmalate/(R)-2-methylmalate dehydratase large subunit: leuC; 3-isopropylmalate/(R)-2-methylmalate dehydratase small subunit: leuD.
Step 4: D-erythro-3-Methylmalate <=> 2-Oxobutanoate. 2-Oxobutanoate + CO2 + NADH + H+ <=> D-erythro-3-Methylmalate + NAD+ (R00994, EC 1.1.1.85). Catalysed by 3-isopropylmalate dehydrogenase: leuB.

[Galactose degradation, Leloir pathway, galactose => alpha-D-glucose-1P (module M00632, partly present)]
Step 1: D-Galactose <=> alpha-D-Galactose (R10619, EC 5.1.3.3). Catalysed by aldose 1-epimerase: NCTC11636_01173.
Step 2: alpha-D-Galactose <=> alpha-D-Galactose 1-phosphate. ATP + alpha-D-Galactose <=> ADP + alpha-D-Galactose 1-phosphate (R01092, EC 2.7.1.6). Catalysed by galactokinase: galK (NCTC11636_00950).
Step 3: alpha-D-Galactose 1-phosphate + UDP-glucose <=> UDP-alpha-D-galactose + D-Glucose 1-phosphate. Reaction R00955. No gene is listed for this step.
Step 4: UDP-alpha-D-galactose <=> UDP-glucose. UDP-glucose <=> UDP-alpha-D-galactose (R00291, EC 5.1.3.2). Catalysed by UDP-glucose 4-epimerase: galE (NCTC11636_02338).

[Cysteine biosynthesis, methionine => cysteine (module M00609, partly present)]
Step 1: L-Methionine <=> S-Adenosyl-L-methionine. Orthophosphate + Diphosphate + S-Adenosyl-L-methionine <=> ATP + L-Methionine + H2O (R00177, EC 2.5.1.6). Catalysed by S-adenosylmethionine synthetase: metK (NCTC11636_00324).
Step 2: S-Adenosyl-L-methionine <=> S-Adenosyl-L-homocysteine. Reaction R10404. No gene is listed for this step.
Step 3: S-Adenosyl-L-homocysteine <=> S-Ribosyl-L-homocysteine. S-Adenosyl-L-homocysteine + H2O <=> S-Ribosyl-L-homocysteine + Adenine (R00194, EC 3.2.2.9). Catalysed by adenosylhomocysteine nucleosidase: mtnN (NCTC11636_01677).
Step 4: S-Ribosyl-L-homocysteine <=> L-Homocysteine. S-Ribosyl-L-homocysteine <=> (S)-4,5-Dihydroxypentane-2,3-dione + L-Homocysteine (R01291, EC 4.4.1.21). Catalysed by S-ribosylhomocysteine lyase: luxS (NCTC11636_01667).
Step 5: L-Homocysteine <=> L-Cystathionine. Reaction R10305. No gene is listed for this step.
Step 6: L-Cystathionine <=> L-Cysteine. Reaction R01001. No gene is listed for this step.

[Polyamine biosynthesis, arginine => agmatine => putrescine => spermidine (module M00133, partly present)]
Step 1: L-Arginine <=> Agmatine. Reaction R00566. No gene is listed for this step.
Step 2: Agmatine <=> Putrescine. Reaction R01157. No gene is listed for this step.
Step 3: New starting compound: S-Adenosyl-L-methionine <=> S-Adenosylmethioninamine. S-Adenosyl-L-methionine + H+ <=> S-Adenosylmethioninamine + CO2 (R00178, EC 4.1.1.50). Catalysed by S-adenosylmethionine decarboxylase: speH (NCTC11636_00627).
Step 4: S-Adenosylmethioninamine + Putrescine <=> Spermidine. S-Adenosylmethioninamine + Putrescine <=> 5'-Methylthioadenosine + Spermidine (R01920, EC 2.5.1.16). Catalysed by spermidine synthase: speE (NCTC11636_00624).

[Phosphatidylethanolamine (PE) biosynthesis, PA => PS => PE (module M00093, partly present)]
Step 1: Phosphatidate <=> CDP-diacylglycerol. CTP + Phosphatidate <=> Diphosphate + CDP-diacylglycerol (R01799, EC 2.7.7.41). Catalysed by phosphatidate cytidylyltransferase: cdsA_1 (NCTC11636_00619), cdsA_2 (NCTC11636_00775).
Step 2: CDP-diacylglycerol <=> Phosphatidylserine. CDP-diacylglycerol + L-Serine <=> CMP + Phosphatidylserine (R01800, EC 2.7.8.8). Catalysed by CDP-diacylglycerol---serine O-phosphatidyltransferase: NCTC11636_02150.
Step 3: Phosphatidylserine <=> Phosphatidylethanolamine. Reaction R02055. No gene is listed for this step.

[Glycogen degradation, glycogen => glucose-6P (module M00855, partly present)]
Step 1: Starch <=> D-Glucose 1-phosphate. Starch + Orthophosphate <=> Amylose + D-Glucose 1-phosphate (R02111, EC 2.4.1.1). Catalysed by glycogen phosphorylase: malP (NCTC11636_02536); 4-alpha-glucanotransferase: malQ (NCTC11636_00872).
Step 2: D-Glucose 1-phosphate <=> D-Glucose 6-phosphate (R08639, EC 5.4.2.2). Catalysed by phosphoglucomutase: pgm.

[Guanine ribonucleotide degradation, GMP => Urate (module M00959, partly present)]
Step 1: GMP <=> Guanosine. GMP + H2O <=> Guanosine + Orthophosphate (R01227, EC 3.1.3.5). Catalysed by 5'-nucleotidase: yfkN.
Step 2: Guanosine <=> Guanine. Guanosine + Orthophosphate <=> Guanine + alpha-D-Ribose 1-phosphate (R02147, EC 2.4.2.1). Catalysed by purine-nucleoside phosphorylase: NCTC11636_01852, punA; purine-nucleoside phosphorylase: deoD; purine-nucleoside/S-methyl-5'-thioadenosine phosphorylase / adenosine deaminase: yfiH.
Step 3: Guanine <=> Xanthine. Reaction R01676. No gene is listed for this step.
Step 4: Xanthine <=> Urate. Reaction R02103 or R02107. No gene is listed for this step.

[Further reactions]
Acetyl-[acyl-carrier protein] + Malonyl-[acyl-carrier protein] <=> Acetoacetyl-[acp]. Acetyl-[acyl-carrier protein] + Malonyl-[acyl-carrier protein] <=> Acetoacetyl-[acp] + CO2 + Acyl-carrier protein (R04355, EC 2.3.1.179). Catalysed by 3-oxoacyl-[acyl-carrier-protein] synthase II: kasB (NCTC11636_00190).
Acetoacetyl-[acp] <=> (3R)-3-Hydroxybutanoyl-[acyl-carrier protein]. (3R)-3-Hydroxybutanoyl-[acyl-carrier protein] + NADP+ <=> Acetoacetyl-[acp] + NADPH + H+ (R04533, EC 1.1.1.100). Catalysed by 3-oxoacyl-[acyl-carrier protein] reductase: NCTC11636_02508.
Butyryl-[acp] + Malonyl-[acyl-carrier protein] <=> 3-Oxohexanoyl-[acp]. Butyryl-[acp] + Malonyl-[acyl-carrier protein] <=> 3-Oxohexanoyl-[acp] + CO2 + Acyl-carrier protein (R04952, EC 2.3.1.179). Catalysed by 3-oxoacyl-[acyl-carrier-protein] synthase II: kasB.
3-Oxohexanoyl-[acp] <=> (3R)-3-Hydroxyhexanoyl-[acyl-carrier protein]. (3R)-3-Hydroxyhexanoyl-[acyl-carrier protein] + NADP+ <=> 3-Oxohexanoyl-[acp] + NADPH + H+ (R04953, EC 1.1.1.100). Catalysed by 3-oxoacyl-[acyl-carrier protein] reductase: NCTC11636_02508.
Hexanoyl-[acp] + Malonyl-[acyl-carrier protein] <=> 3-Oxooctanoyl-[acp]. Hexanoyl-[acp] + Malonyl-[acyl-carrier protein] <=> 3-Oxooctanoyl-[acp] + CO2 + Acyl-carrier protein (R04957, EC 2.3.1.179). Catalysed by 3-oxoacyl-[acyl-carrier-protein] synthase II: kasB.
3-Oxooctanoyl-[acp] <=> (3R)-3-Hydroxyoctanoyl-[acyl-carrier protein]. (3R)-3-Hydroxyoctanoyl-[acyl-carrier protein] + NADP+ <=> 3-Oxooctanoyl-[acp] + NADPH + H+ (R04536, EC 1.1.1.100). Catalysed by 3-oxoacyl-[acyl-carrier protein] reductase: NCTC11636_02508.
Octanoyl-[acp] + Malonyl-[acyl-carrier protein] <=> 3-Oxodecanoyl-[acp]. Octanoyl-[acp] + Malonyl-[acyl-carrier protein] <=> 3-Oxodecanoyl-[acp] + CO2 + Acyl-carrier protein (R04960, EC 2.3.1.179). Catalysed by 3-oxoacyl-[acyl-carrier-protein] synthase II: kasB.
3-Oxodecanoyl-[acp] <=> (3R)-3-Hydroxydecanoyl-[acyl-carrier protein]. (3R)-3-Hydroxydecanoyl-[acyl-carrier protein] + NADP+ <=> 3-Oxodecanoyl-[acp] + NADPH (R04534, EC 1.1.1.100). Catalysed by 3-oxoacyl-[acyl-carrier protein] reductase: NCTC11636_02508.
Decanoyl-[acp] + Malonyl-[acyl-carrier protein] <=> 3-Oxododecanoyl-[acp]. Decanoyl-[acp] + Malonyl-[acyl-carrier protein] <=> 3-Oxododecanoyl-[acp] + CO2 + Acyl-carrier protein (R04963, EC 2.3.1.179). Catalysed by 3-oxoacyl-[acyl-carrier-protein] synthase II: kasB.
3-Oxododecanoyl-[acp] <=> (3R)-3-Hydroxydodecanoyl-[acyl-carrier protein]. (3R)-3-Hydroxydodecanoyl-[acyl-carrier protein] + NADP+ <=> 3-Oxododecanoyl-[acp] + NADPH + H+ (R04964, EC 1.1.1.100). Catalysed by 3-oxoacyl-[acyl-carrier protein] reductase: NCTC11636_02508.
Dodecanoyl-[acyl-carrier protein] + Malonyl-[acyl-carrier protein] <=> 3-Oxotetradecanoyl-[acp]. Dodecanoyl-[acyl-carrier protein] + Malonyl-[acyl-carrier protein] <=> 3-Oxotetradecanoyl-[acp] + CO2 + Acyl-carrier protein (R04726, EC 2.3.1.179). Catalysed by 3-oxoacyl-[acyl-carrier-protein] synthase II: kasB.
3-Oxotetradecanoyl-[acp] <=> (3R)-3-Hydroxytetradecanoyl-[acyl-carrier protein]. (3R)-3-Hydroxytetradecanoyl-[acyl-carrier protein] + NADP+ <=> 3-Oxotetradecanoyl-[acp] + NADPH + H+ (R04566, EC 1.1.1.100). Catalysed by 3-oxoacyl-[acyl-carrier protein] reductase: NCTC11636_02508.
Tetradecanoyl-[acp] + Malonyl-[acyl-carrier protein] <=> 3-Oxohexadecanoyl-[acp]. Tetradecanoyl-[acp] + Malonyl-[acyl-carrier protein] <=> 3-Oxohexadecanoyl-[acp] + CO2 + Acyl-carrier protein (R04968, EC 2.3.1.179). Catalysed by 3-oxoacyl-[acyl-carrier-protein] synthase II: kasB.
3-Oxohexadecanoyl-[acp] <=> (3R)-3-Hydroxypalmitoyl-[acyl-carrier protein]. (3R)-3-Hydroxypalmitoyl-[acyl-carrier protein] + NADP+ <=> 3-Oxohexadecanoyl-[acp] + NADPH + H+ (R04543, EC 1.1.1.100). Catalysed by 3-oxoacyl-[acyl-carrier protein] reductase: NCTC11636_02508.
Acetyl-CoA <=> Malonyl-CoA. ATP + Acetyl-CoA + HCO3- <=> ADP + Orthophosphate + Malonyl-CoA (R00742, EC 6.4.1.2). Catalysed by acetyl-CoA/propionyl-CoA/long-chain acyl-CoA carboxylase, biotin carboxylase, biotin carboxyl carrier protein: accC (NCTC11636_00338).
Propanoyl-CoA <=> (S)-Methylmalonyl-CoA. ATP + Propanoyl-CoA + HCO3- <=> ADP + Orthophosphate + (S)-Methylmalonyl-CoA (R01859, EC 6.4.1.3). Catalysed by propionyl-CoA carboxylase beta subunit: accD5 (NCTC11636_00339); acetyl-CoA/propionyl-CoA/long-chain acyl-CoA carboxylase, biotin carboxylase, biotin carboxyl carrier protein: accC.
Catechol <=> 2-Hydroxymuconate semialdehyde. Catechol + Oxygen <=> 2-Hydroxymuconate semialdehyde (R00816, EC 1.13.11.2). Catalysed by catechol 2,3-dioxygenase: catE (NCTC11636_02247).
4-Methylcatechol <=> 2-Hydroxy-5-methyl-cis,cis-muconic semialdehyde. 4-Methylcatechol + Oxygen <=> 2-Hydroxy-5-methyl-cis,cis-muconic semialdehyde (R05295, EC 1.13.11.2). Catalysed by catechol 2,3-dioxygenase: catE.
Pyruvate <=> Phosphoenolpyruvate. ATP + Pyruvate + Orthophosphate <=> AMP + Phosphoenolpyruvate + Diphosphate (R00206, EC 2.7.9.1). Catalysed by pyruvate, orthophosphate dikinase: ppdK (NCTC11636_01257).
2-Oxoglutarate <=> L-Glutamate. L-Glutamate + NADP+ + H2O <=> 2-Oxoglutarate + Ammonia + NADPH + H+ (R00248, EC 1.4.1.13, 1.4.1.4). Catalysed by glutamate dehydrogenase (NADP+): gdhA (NCTC11636_01394); glutamate synthase (NADPH) large chain: gltB (NCTC11636_00452); glutamate synthase (NADPH) small chain: gltD (NCTC11636_00451).
D-Erythrose 4-phosphate + Glycerone phosphate <=> Sedoheptulose 1,7-bisphosphate. Sedoheptulose 1,7-bisphosphate <=> Glycerone phosphate + D-Erythrose 4-phosphate (R01829, EC 4.1.2.13). Catalysed by fructose-bisphosphate aldolase, class I: fda; fructose-bisphosphate aldolase, class II: fbaA, fba_1, fba_2.
7,8-Dihydroneopterin 3'-triphosphate <=> 7,8-Dihydroneopterin. 7,8-Dihydroneopterin 3'-triphosphate + 3 H2O <=> 7,8-Dihydroneopterin + 3 Orthophosphate (R04620, EC 3.1.3.1). Catalysed by alkaline phosphatase: phoB (NCTC11636_00309).
6-(Hydroxymethyl)-7,8-dihydropterin <=> Dihydropteroate. 6-(Hydroxymethyl)-7,8-dihydropterin + 4-Aminobenzoate <=> Dihydropteroate + H2O (R03066, EC 2.5.1.15). Catalysed by dihydropteroate synthase: folP1 (NCTC11636_01238).
6-Hydroxymethyl-7,8-dihydropterin diphosphate <=> Dihydropteroate. 6-Hydroxymethyl-7,8-dihydropterin diphosphate + 4-Aminobenzoate <=> Diphosphate + Dihydropteroate (R03067, EC 2.5.1.15). Catalysed by dihydropteroate synthase: folP1.
Dihydropteroate <=> Dihydrofolate. ATP + Dihydropteroate + L-Glutamate <=> ADP + Orthophosphate + Dihydrofolate (R02237, EC 6.3.2.12, 6.3.2.17). Catalysed by dihydrofolate synthase / folylpolyglutamate synthase: fgs (NCTC11636_00819).
Dihydrofolate <=> Tetrahydrofolate. Tetrahydrofolate + NAD+ <=> Dihydrofolate + NADH + H+ (R00936, EC 1.5.1.3). Catalysed by dihydrofolate reductase: dhfrIII (NCTC11636_02581).
Dihydrofolate <=> Tetrahydrofolate. Tetrahydrofolate + NADP+ <=> Dihydrofolate + NADPH + H+ (R00939, EC 1.5.1.3). Catalysed by dihydrofolate reductase: dhfrIII.
5'-Methylthioadenosine <=> 5-Methylthio-D-ribose. 5'-Methylthioadenosine + H2O <=> Adenine + 5-Methylthio-D-ribose (R01401, EC 3.2.2.9). Catalysed by adenosylhomocysteine nucleosidase: mtnN.
5'-Methylthioadenosine <=> S-Methyl-5-thio-D-ribose 1-phosphate. 5'-Methylthioadenosine + Orthophosphate <=> Adenine + S-Methyl-5-thio-D-ribose 1-phosphate (R01402, EC 2.4.2.28). Catalysed by purine-nucleoside/S-methyl-5'-thioadenosine phosphorylase / adenosine deaminase: yfiH.
Uroporphyrinogen III <=> Precorrin 2. 2 S-Adenosyl-L-methionine + Uroporphyrinogen III <=> 2 S-Adenosyl-L-homocysteine + Precorrin 2 (R03194, EC 2.1.1.107). Catalysed by uroporphyrin-III C-methyltransferase: cysG (NCTC11636_00688).
Dolichyl phosphate D-mannose + [Protein]-L-serine <=> (Man)1 (Ser/Thr)1. Dolichyl phosphate D-mannose + [Protein]-L-serine <=> Dolichyl phosphate + G13027 (R07620, EC 2.4.1.109). Catalysed by dolichyl-phosphate-mannose-protein mannosyltransferase: NCTC11636_02126.
5-Oxopentanoate <=> Glutarate. 5-Oxopentanoate + NAD+ + H2O <=> Glutarate + NADH + H+ (R02401, EC 1.2.1.20). Catalysed by succinate-semialdehyde dehydrogenase / glutarate-semialdehyde dehydrogenase: gabD (NCTC11636_00343).
L-2-Aminoadipate <=> 2-Oxoadipate. L-2-Aminoadipate + 2-Oxoglutarate <=> 2-Oxoadipate + L-Glutamate (R01939, EC 2.6.1.39). Catalysed by 2-aminoadipate transaminase: lysN (NCTC11636_01719).
D-Glycerate <=> 2-Phospho-D-glycerate. D-Glycerate + ATP <=> 2-Phospho-D-glycerate + ADP (R08572, EC 2.7.1.165). Catalysed by glycerate 2-kinase: NCTC11636_00612, glxK_1 (NCTC11636_01777), glxK_2 (NCTC11636_02456).
2-Phosphoglycolate <=> Glycolate. 2-Phosphoglycolate + H2O <=> Glycolate + Orthophosphate (R01334, EC 3.1.3.18). Catalysed by phosphoglycolate phosphatase: NCTC11636_00486.
Glyoxylate + L-Glutamate <=> 2-Oxoglutarate + Glycine. Glycine + 2-Oxoglutarate <=> Glyoxylate + L-Glutamate (R00372, EC 2.6.1.-). Catalysed by 2-aminoadipate transaminase: lysN.
Glyoxylate <=> Glycine. L-Alanine + Glyoxylate <=> Pyruvate + Glycine (R00369, EC 2.6.1.-). Catalysed by 2-aminoadipate transaminase: lysN.
Malonyl-[acp] methyl ester <=> 3-Ketoglutaryl-[acp] methyl ester. Malonyl-[acp] methyl ester + Malonyl-[acyl-carrier protein] <=> 3-Ketoglutaryl-[acp] methyl ester + CO2 + Acyl-carrier protein (R10115, EC 2.3.1.179). Catalysed by 3-oxoacyl-[acyl-carrier-protein] synthase II: kasB.
3-Ketoglutaryl-[acp] methyl ester <=> 3-Hydroxyglutaryl-[acp] methyl ester. 3-Ketoglutaryl-[acp] methyl ester + NADPH + H+ <=> 3-Hydroxyglutaryl-[acp] methyl ester + NADP+ (R10116, EC 1.1.1.100). Catalysed by 3-oxoacyl-[acyl-carrier protein] reductase: NCTC11636_02508.
Glutaryl-[acp] methyl ester <=> 3-Ketopimeloyl-[acp] methyl ester. Glutaryl-[acp] methyl ester + Malonyl-[acyl-carrier protein] <=> 3-Ketopimeloyl-[acp] methyl ester + CO2 + Acyl-carrier protein (R10119, EC 2.3.1.179). Catalysed by 3-oxoacyl-[acyl-carrier-protein] synthase II: kasB.
3-Ketopimeloyl-[acp] methyl ester <=> 3-Hydroxypimeloyl-[acp] methyl ester. 3-Ketopimeloyl-[acp] methyl ester + NADPH + H+ <=> 3-Hydroxypimeloyl-[acp] methyl ester + NADP+ (R10120, EC 1.1.1.100). Catalysed by 3-oxoacyl-[acyl-carrier protein] reductase: NCTC11636_02508.
Riboflavin <=> FMN. ATP + Riboflavin <=> ADP + FMN (R00549, EC 2.7.1.26). Catalysed by riboflavin kinase / FMN adenylyltransferase: ribF (NCTC11636_00756).
FMN <=> FAD. ATP + FMN <=> Diphosphate + FAD (R00161, EC 2.7.7.2). Catalysed by riboflavin kinase / FMN adenylyltransferase: ribF.
Thiamin monophosphate <=> Thiamin diphosphate. ATP + Thiamin monophosphate <=> ADP + Thiamin diphosphate (R00617, EC 2.7.4.16). Catalysed by thiamine-monophosphate kinase: thiL (NCTC11636_00099).
2-Methoxy-6-all-trans-polyprenyl-1,4-benzoquinol <=> 5-Methoxy-2-methyl-3-(all-trans-polyprenyl)benzene-1,4-diol. S-Adenosyl-L-methionine + 2-Methoxy-6-all-trans-polyprenyl-1,4-benzoquinol <=> S-Adenosyl-L-homocysteine + 5-Methoxy-2-methyl-3-(all-trans-polyprenyl)benzene-1,4-diol (R09737, EC 2.1.1.201). Catalysed by demethylmenaquinone methyltransferase / 2-methoxy-6-polyprenyl-1,4-benzoquinol methylase: ubiE_2.
UDP-glucose <=> UDP-glucuronate. UDP-glucose + H2O + 2 NAD+ <=> UDP-glucuronate + 2 NADH + 2 H+ (R00286, EC 1.1.1.22). Catalysed by UDPglucose 6-dehydrogenase: tuaD_1 (NCTC11636_02367).
D-Xylulose <=> D-Xylulose 5-phosphate. ATP + D-Xylulose <=> ADP + D-Xylulose 5-phosphate (R01639, EC 2.7.1.17). Catalysed by xylulokinase: xylB (NCTC11636_01185).
Nicotinate D-ribonucleotide <=> Deamino-NAD+. ATP + Nicotinate D-ribonucleotide <=> Diphosphate + Deamino-NAD+ (R03005, EC 2.7.7.1, 2.7.7.18). Catalysed by nicotinate-nucleotide adenylyltransferase: nadD (NCTC11636_00137); HTH-type transcriptional regulator, transcriptional repressor of NAD biosynthesis genes: nadR (NCTC11636_00540).
Deamino-NAD+ <=> NAD+. ATP + Deamino-NAD+ + L-Glutamine + H2O <=> AMP + Diphosphate + NAD+ + L-Glutamate (R00257, EC 6.3.5.1). Catalysed by NAD+ synthase (glutamine-hydrolysing): nadE (NCTC11636_02031).
(Z)-But-2-ene-1,2,3-tricarboxylate <=> (2S,3R)-3-Hydroxybutane-1,2,3-tricarboxylate. (2S,3R)-3-Hydroxybutane-1,2,3-tricarboxylate <=> (Z)-But-2-ene-1,2,3-tricarboxylate + H2O (R04425, EC 4.2.1.99). Catalysed by aconitate hydratase A / 2-methylisocitrate dehydratase: acnA.
L-Leucine <=> 4-Methyl-2-oxopentanoate. L-Leucine + 2-Oxoglutarate <=> 4-Methyl-2-oxopentanoate + L-Glutamate (R01090, EC 2.6.1.42). Catalysed by branched-chain amino acid aminotransferase: ilvE.
Oxaloacetate <=> L-Aspartate. L-Aspartate + 2-Oxoglutarate <=> Oxaloacetate + L-Glutamate (R00355, EC 2.6.1.1). Catalysed by aspartate aminotransferase: NCTC11636_01157.
Anthraniloyl-CoA <=> 2-Methylquinolin-4-ol. Anthraniloyl-CoA + 2 Malonyl-CoA <=> 2-Methylquinolin-4-ol + 3 CO2 + 3 CoA (R12049, EC 2.3.1.-). Catalysed by acyl carrier protein: acpP (NCTC11636_00191).
Indoleglycerol phosphate <=> Indole. Indoleglycerol phosphate <=> Indole + D-Glyceraldehyde 3-phosphate (R02340, EC 4.2.1.20). Catalysed by tryptophan synthase alpha chain: trpA; tryptophan synthase beta chain: trpB_1; tryptophan synthase beta chain: trpB_2.
L-2-Amino-6-oxoheptanedioate <=> meso-2,6-Diaminoheptanedioate. meso-2,6-Diaminoheptanedioate + NADP+ + H2O <=> L-2-Amino-6-oxoheptanedioate + Ammonia + NADPH + H+ (R02755, EC 1.4.1.16). Catalysed by diaminopimelate dehydrogenase: ddh (NCTC11636_02225).
Acetate <=> Acetyl-CoA. ATP + Acetate + CoA <=> AMP + Diphosphate + Acetyl-CoA (R00235, EC 6.2.1.1). Catalysed by acetyl-CoA synthetase: acsA (NCTC11636_00887).
5,10-Methylenetetrahydrofolate <=> 5-Methyltetrahydrofolate. 5-Methyltetrahydrofolate + NAD+ <=> 5,10-Methylenetetrahydrofolate + NADH + H+ (R07168, EC 1.5.1.54). Catalysed by methylenetetrahydrofolate reductase (NADH): metF (NCTC11636_01476).
2-Oxo-3-hydroxy-4-phosphobutanoate <=> O-Phospho-4-hydroxy-L-threonine. O-Phospho-4-hydroxy-L-threonine + 2-Oxoglutarate <=> 2-Oxo-3-hydroxy-4-phosphobutanoate + L-Glutamate (R05085, EC 2.6.1.52). Catalysed by phosphoserine aminotransferase: serC.
Thiamin monophosphate <=> Thiamine. Thiamin monophosphate + H2O <=> Thiamine + Orthophosphate (R02135, EC 3.1.3.1, 3.1.3.100). Catalysed by alkaline phosphatase: phoB; ribosome biogenesis GTPase / thiamine phosphate phosphatase: rsgA (NCTC11636_02428).
L-Threonine <=> 2-Oxobutanoate. L-Threonine <=> 2-Oxobutanoate + Ammonia (R00996, EC 4.3.1.19). Catalysed by threonine dehydratase: ilvA (NCTC11636_02202).
(Gal)1 (GlcNAc)2 (S)1 <=> (Gal)1 (GlcNAc)1 (S)1. G13074 + H2O <=> G01391 + N-Acetyl-D-glucosamine (R07809, EC 3.2.1.52). Catalysed by hexosaminidase: NCTC11636_01095.
(Gal)1 (GlcNAc)2 (S)2 <=> (Gal)1 (GlcNAc)1 (S)1. G13073 + H2O <=> G01391 + N-Acetyl-D-glucosamine 6-sulfate (R07810, EC 3.2.1.52). Catalysed by hexosaminidase: NCTC11636_01095.
Ammonia <=> L-Glutamine. ATP + L-Glutamate + Ammonia <=> ADP + Orthophosphate + L-Glutamine (R00253, EC 6.3.1.2). Catalysed by glutamine synthetase: glnA (NCTC11636_00227), glnA1 (NCTC11636_00233).
Very-long-chain acyl-CoA <=> Very-long-chain alpha-carboxyacyl-CoA. ATP + Very-long-chain acyl-CoA + HCO3- <=> ADP + Orthophosphate + Very-long-chain alpha-carboxyacyl-CoA (R13256, EC 6.4.1.-). Catalysed by acetyl-CoA/propionyl-CoA/long-chain acyl-CoA carboxylase, biotin carboxylase, biotin carboxyl carrier protein: accC.
(2R)-3-Sulfolactate <=> 3-Sulfopyruvate. (2R)-3-Sulfolactate + NAD+ <=> 3-Sulfopyruvate + NADH + H+ (R07136, EC 1.1.1.37). Catalysed by malate dehydrogenase: mdh.
3-Oxopropanoate <=> Acetyl-CoA. 3-Oxopropanoate + CoA + NAD+ <=> Acetyl-CoA + CO2 + NADH + H+ (R00705, EC 1.2.1.18, 1.2.1.27). Catalysed by malonate-semialdehyde dehydrogenase (acetylating) / methylmalonate-semialdehyde dehydrogenase: mmsA (NCTC11636_01032).
3-Oxopropanoate <=> Acetyl-CoA. 3-Oxopropanoate + CoA + NADP+ <=> Acetyl-CoA + CO2 + NADPH + H+ (R00706, EC 1.2.1.18). Catalysed by malonate-semialdehyde dehydrogenase (acetylating) / methylmalonate-semialdehyde dehydrogenase: mmsA.
O-Phospho-L-homoserine <=> L-Threonine. O-Phospho-L-homoserine + H2O <=> L-Threonine + Orthophosphate (R01466, EC 4.2.3.1). Catalysed by threonine synthase: thrC (NCTC11636_01720).
Reduced FMN <=> FMN. Reduced FMN + NAD+ <=> FMN + NADH + H+ (R05705, EC 1.5.1.39). Catalysed by FMN reductase [NAD(P)H]: nfrA2 (NCTC11636_02565).
L-Ribulose 5-phosphate <=> D-Xylulose 5-phosphate (R05850, EC 5.1.3.4). Catalysed by L-ribulose-5-phosphate 4-epimerase: ulaF (NCTC11636_01183).
(GalNAc)2 (GlcA)1 (S)1 <=> DWA-2. G13043 + H2O <=> DWA-2 + N-Acetylgalactosamine (R07824, EC 3.2.1.35). Catalysed by hyaluronoglucosaminidase: nagJ (NCTC11636_02503).
Adenylated molybdopterin <=> Molybdoenzyme molybdenum cofactor. Adenylated molybdopterin + Molybdate <=> Molybdoenzyme molybdenum cofactor + AMP + H2O (R09735, EC 2.10.1.1). Catalysed by molybdopterin molybdotransferase: moeA (NCTC11636_02109).
L-Serine <=> Pyruvate. L-Serine <=> Pyruvate + Ammonia (R00220, EC 4.3.1.17, 4.3.1.19). Catalysed by L-serine dehydratase: sdaB (NCTC11636_01764); threonine dehydratase: ilvA.
L-Glutamate + L-Cysteine <=> gamma-L-Glutamyl-L-cysteine. ATP + L-Glutamate + L-Cysteine <=> ADP + Orthophosphate + gamma-L-Glutamyl-L-cysteine (R00894, EC 6.3.2.2). Catalysed by glutamate---cysteine ligase / carboxylate-amine ligase: ybdK (NCTC11636_01068).
UDP-2-acetamido-3-amino-2,3-dideoxy-alpha-D-glucuronate <=> UDP-2,3-diacetamido-2,3-dideoxy-alpha-D-glucuronate. Acetyl-CoA + UDP-2-acetamido-3-amino-2,3-dideoxy-alpha-D-glucuronate <=> CoA + UDP-2,3-diacetamido-2,3-dideoxy-alpha-D-glucuronate (R10100, EC 2.3.1.201). Catalysed by UDP-2-acetamido-3-amino-2,3-dideoxy-glucuronate N-acetyltransferase: dapH (NCTC11636_02344).
Decaprenol phosphate + UDP-N-acetyl-D-glucosamine <=> GlcNAc-pyrophosphoryldecaprenol. UDP-N-acetyl-D-glucosamine + Decaprenol phosphate <=> UMP + GlcNAc-pyrophosphoryldecaprenol (R12075, EC 2.7.8.35). Catalysed by UDP-GlcNAc:undecaprenyl-phosphate/decaprenyl-phosphate GlcNAc-1-phosphate transferase: wecA (NCTC11636_00988).
GlcNAc-pyrophosphoryldecaprenol + dTDP-L-rhamnose <=> Rhamnosyl-N-acetyl-glucosaminyl-decaprenyl diphosphate. dTDP-L-rhamnose + GlcNAc-pyrophosphoryldecaprenol <=> dTDP + Rhamnosyl-N-acetyl-glucosaminyl-decaprenyl diphosphate (R12077, EC 2.4.1.289). Catalysed by N-acetylglucosaminyl-diphospho-decaprenol L-rhamnosyltransferase: wbbL_2 (NCTC11636_02341).
L-Arginine <=> Guanidinoacetate. L-Arginine + Glycine <=> L-Ornithine + Guanidinoacetate (R00565, EC 2.1.4.1). Catalysed by glycine amidinotransferase: strB1 (NCTC11636_00331).
1-Acyl-sn-glycerol 3-phosphate <=> Phosphatidate. Phosphatidate + CoA <=> 1-Acyl-sn-glycerol 3-phosphate + Acyl-CoA (R02241, EC 2.3.1.51). Catalysed by 1-acyl-sn-glycerol-3-phosphate acyltransferase: plsC_1 (NCTC11636_00095), NCTC11636_00549.
(S)-1-Pyrroline-5-carboxylate <=> L-Proline. L-Proline + NAD+ <=> (S)-1-Pyrroline-5-carboxylate + NADH + H+ (R01248, EC 1.5.1.2). Catalysed by pyrroline-5-carboxylate reductase: proC.
N-Acetylmuramic acid 6-phosphate <=> N-Acetylmuramate. N-Acetylmuramic acid 6-phosphate + H2O <=> N-Acetylmuramate + Orthophosphate (R11785, EC 3.1.3.105). Catalysed by N-acetyl-D-muramate 6-phosphate phosphatase: gph (NCTC11636_00684).
Succinate semialdehyde <=> Succinate. Succinate semialdehyde + NAD+ + H2O <=> Succinate + NADH + H+ (R00713, EC 1.2.1.16). Catalysed by succinate-semialdehyde dehydrogenase / glutarate-semialdehyde dehydrogenase: gabD.
Succinate semialdehyde <=> Succinate. Succinate semialdehyde + NADP+ + H2O <=> Succinate + NADPH + H+ (R00714, EC 1.2.1.16, 1.2.1.79). Catalysed by succinate-semialdehyde dehydrogenase / glutarate-semialdehyde dehydrogenase: gabD.
L-Arogenate <=> L-Phenylalanine. L-Arogenate <=> L-Phenylalanine + H2O + CO2 (R00691, EC 4.2.1.51). Catalysed by prephenate dehydratase: pheA.
Hexadecanoic acid <=> Palmitoyl-CoA. ATP + Hexadecanoic acid + CoA <=> AMP + Palmitoyl-CoA + Diphosphate (R01280, EC 6.2.1.3). Catalysed by long-chain-fatty-acid---CoA ligase: fadD_1 (NCTC11636_00747), fadD_2 (NCTC11636_00748), NCTC11636_00839, NCTC11636_00840.
Ubiquinone + NADH + H+ => Ubiquinol + NAD+. Ubiquinone + NADH + H+ + 4 H+ <=> Ubiquinol + NAD+ + 4 H+ (R11945, EC 7.1.1.2). Catalysed by NADH-quinone oxidoreductase subunit A: ndhC (NCTC11636_02295); NADH-quinone oxidoreductase subunit B: nqo6 (NCTC11636_02296); NADH-quinone oxidoreductase subunit C: ndhJ (NCTC11636_02297); NADH-quinone oxidoreductase subunit D: nqo4 (NCTC11636_02298); NADH-quinone oxidoreductase subunit E: nuoE (NCTC11636_02299); NADH-quinone oxidoreductase subunit F: nqo1 (NCTC11636_02300); NADH-quinone oxidoreductase subunit G: nqo3 (NCTC11636_02301); NADH-quinone oxidoreductase subunit H: nuoH (NCTC11636_02302); NADH-quinone oxidoreductase subunit I: nqo9 (NCTC11636_02303); NADH-quinone oxidoreductase subunit J: nuoJ (NCTC11636_02304); NADH-quinone oxidoreductase subunit K: nuoK (NCTC11636_02305); NADH-quinone oxidoreductase subunit L: nuoL (NCTC11636_02306); NADH-quinone oxidoreductase subunit M: ndhD1 (NCTC11636_02307); NADH-quinone oxidoreductase subunit N: nuoN (NCTC11636_02308).
D-Ribose 5-phosphate <=> 5-Phospho-alpha-D-ribose 1-diphosphate. ATP + D-Ribose 5-phosphate <=> AMP + 5-Phospho-alpha-D-ribose 1-diphosphate (R01049, EC 2.7.6.1). Catalysed by ribose-phosphate pyrophosphokinase: prs (NCTC11636_02166).
D-Ribose 5-phosphate + D-Glyceraldehyde 3-phosphate + L-Glutamine <=> Pyridoxal phosphate. D-Ribose 5-phosphate + D-Glyceraldehyde 3-phosphate + L-Glutamine <=> Pyridoxal phosphate + L-Glutamate + 3 H2O + Orthophosphate (R10089, EC 4.3.3.6). Catalysed by pyridoxal 5'-phosphate synthase pdxS subunit: pdxS (NCTC11636_00269); pyridoxal 5'-phosphate synthase pdxT subunit: pdxT (NCTC11636_00271).
2-Oxoadipate <=> Glutaryl-CoA. 2-Oxoadipate + CoA + NAD+ <=> Glutaryl-CoA + CO2 + NADH + H+ (R01933, EC 1.2.1.-). Catalysed by dihydrolipoyl dehydrogenase: pdhD.
Malonyl-[acyl-carrier protein] + Hexadecanoyl-[acp] <=> 3-Oxostearoyl-[acp]. Hexadecanoyl-[acp] + Malonyl-[acyl-carrier protein] <=> 3-Oxostearoyl-[acp] + Acyl-carrier protein + CO2 (R07762, EC 2.3.1.179). Catalysed by 3-oxoacyl-[acyl-carrier-protein] synthase II: kasB.
